Metabolic pathways - Picosynechococcus sp. PCC 7003 (part 4 of 6)
KEGG pathway syl01100
Organism: Picosynechococcus sp. PCC 7003 (Prokaryotes > Bacteria > Cyanobacteriota > Picosynechococcus)
Projected from a reference pathway through KEGG orthologs, so not all of it need apply to this organism.

## Thiamine biosynthesis, prokaryotes, AIR (+ DXP/tyrosine) => TMP/TPP (module M00127, partly present)
4. 1-Deoxy-D-xylulose 5-phosphate + Iminoglycine + Thiocarboxy-[sulfur-carrier protein] <=> 2-[(2R,5Z)-2-Carboxy-4-methylthiazol-5(2H)-ylidene]ethyl phosphate. 1-Deoxy-D-xylulose 5-phosphate + Iminoglycine + Thiocarboxy-[sulfur-carrier protein] <=> 2-[(2R,5Z)-2-Carboxy-4-methylthiazol-5(2H)-ylidene]ethyl phosphate + Sulfur-carrier protein + 2 H2O (R10247, EC 2.8.1.10). Catalysed by thiazole synthase: AWQ21_09330.
5. 2-[(2R,5Z)-2-Carboxy-4-methylthiazol-5(2H)-ylidene]ethyl phosphate <=> 2-(2-Carboxy-4-methylthiazol-5-yl)ethyl phosphate. Reaction R09977. No gene is listed for this step.
6. New starting compound: Aminoimidazole ribotide <=> 4-Amino-2-methyl-5-(phosphooxymethyl)pyrimidine. Aminoimidazole ribotide + S-Adenosyl-L-methionine <=> 4-Amino-2-methyl-5-(phosphooxymethyl)pyrimidine + 5'-Deoxyadenosine + L-Methionine + Formate + CO (R03472, EC 4.1.99.17). Catalysed by phosphomethylpyrimidine synthase: AWQ21_05475.
7. 4-Amino-2-methyl-5-(phosphooxymethyl)pyrimidine <=> 4-Amino-5-hydroxymethyl-2-methylpyrimidine diphosphate. ATP + 4-Amino-2-methyl-5-(phosphooxymethyl)pyrimidine <=> ADP + 4-Amino-5-hydroxymethyl-2-methylpyrimidine diphosphate (R04509, EC 2.7.4.7). Catalysed by hydroxymethylpyrimidine/phosphomethylpyrimidine kinase: AWQ21_00125.
8. 4-Amino-5-hydroxymethyl-2-methylpyrimidine diphosphate + 2-(2-Carboxy-4-methylthiazol-5-yl)ethyl phosphate <=> Thiamin monophosphate. 4-Amino-5-hydroxymethyl-2-methylpyrimidine diphosphate + 2-(2-Carboxy-4-methylthiazol-5-yl)ethyl phosphate <=> Thiamin monophosphate + Diphosphate + CO2 (R10712, EC 2.5.1.3). Catalysed by thiamine-phosphate pyrophosphorylase: AWQ21_01400.
9. Thiamin monophosphate <=> Thiamin diphosphate. ATP + Thiamin monophosphate <=> ADP + Thiamin diphosphate (R00617, EC 2.7.4.16). Catalysed by thiamine-monophosphate kinase: AWQ21_06395.

## Pantothenate biosynthesis, valine/L-aspartate => pantothenate (module M00119, partly present)
1. L-Valine <=> 3-Methyl-2-oxobutanoic acid. Reaction R01214 (AWQ21_09145), as in step 5 of module M00019.
2. 3-Methyl-2-oxobutanoic acid <=> 2-Dehydropantoate. 5,10-Methylenetetrahydrofolate + 3-Methyl-2-oxobutanoic acid + H2O <=> Tetrahydrofolate + 2-Dehydropantoate (R01226, EC 2.1.2.11). Catalysed by 3-methyl-2-oxobutanoate hydroxymethyltransferase: AWQ21_09315.
3. 2-Dehydropantoate <=> (R)-Pantoate. Reaction R02472. No gene is listed for this step.
4. New starting compound: L-Aspartate <=> beta-Alanine. L-Aspartate <=> beta-Alanine + CO2 (R00489, EC 4.1.1.11). Catalysed by aspartate 1-decarboxylase: AWQ21_11840.
5. (R)-Pantoate + beta-Alanine <=> Pantothenate. ATP + (R)-Pantoate + beta-Alanine <=> AMP + Diphosphate + Pantothenate (R02473, EC 6.3.2.1). Catalysed by pantoate ligase / CMP/dCMP kinase: AWQ21_01765.

## Adenine ribonucleotide degradation, AMP => Urate (module M00958, partly present)
1. AMP <=> IMP. Reaction R00181. No gene is listed for this step.
2. IMP <=> Inosine. IMP + H2O <=> Inosine + Orthophosphate (R01126, EC 3.1.3.5). Catalysed by 5'/3'-nucleotidase: AWQ21_02825, AWQ21_07305; 5'-nucleotidase / UDP-sugar diphosphatase: AWQ21_00315.
3. From the substrate of step 1: AMP <=> Adenosine. AMP + H2O <=> Adenosine + Orthophosphate (R00183, EC 3.1.3.5). Catalysed by 5'/3'-nucleotidase: AWQ21_02825, AWQ21_07305; 5'-nucleotidase / UDP-sugar diphosphatase: AWQ21_00315.
4. Adenosine <=> Inosine. Adenosine + H2O <=> Inosine + Ammonia (R01560, EC 3.5.4.4). Catalysed by purine-nucleoside/S-methyl-5'-thioadenosine phosphorylase / adenosine deaminase: AWQ21_04855.
5. Inosine <=> Hypoxanthine. Inosine + Orthophosphate <=> Hypoxanthine + alpha-D-Ribose 1-phosphate (R01863, EC 2.4.2.1). Catalysed by purine-nucleoside/S-methyl-5'-thioadenosine phosphorylase / adenosine deaminase: AWQ21_04855.
6. Hypoxanthine <=> Xanthine. Reaction R01768 or R01769. No gene is listed for this step.
7. Xanthine <=> Urate. Reaction R02103 or R02107. No gene is listed for this step.

## Phenylalanine biosynthesis, chorismate => phenylpyruvate => phenylalanine (module M00024, partly present)
1. Chorismate <=> Prephenate (R01715, EC 5.4.99.5). Catalysed by chorismate mutase: AWQ21_11790.
2. Prephenate <=> Phenylpyruvate. Prephenate <=> Phenylpyruvate + H2O + CO2 (R01373, EC 4.2.1.51). Catalysed by prephenate dehydratase: AWQ21_12510.
3. Phenylpyruvate <=> L-Phenylalanine. L-Phenylalanine + 2-Oxoglutarate <=> Phenylpyruvate + L-Glutamate (R00694, EC 2.6.1.1, 2.6.1.9). Catalysed by aspartate aminotransferase: AWQ21_02715; histidinol-phosphate aminotransferase: AWQ21_02720.

## Methionine degradation (module M00035, partly present)
1. L-Methionine <=> S-Adenosyl-L-methionine. Reaction R00177 (AWQ21_07615), as in step 1 of module M00034.
2. S-Adenosyl-L-methionine <=> S-Adenosyl-L-homocysteine. S-Adenosyl-L-methionine + DNA cytosine <=> S-Adenosyl-L-homocysteine + 5-Methylcytosine in DNA (R04858, EC 2.1.1.37). Catalysed by DNA (cytosine-5)-methyltransferase 1: AWQ21_03290, AWQ21_05395, AWQ21_13700.
3. S-Adenosyl-L-homocysteine <=> L-Homocysteine. S-Adenosyl-L-homocysteine + H2O <=> Adenosine + L-Homocysteine (R00192, EC 3.13.2.1). Catalysed by adenosylhomocysteinase: AWQ21_10555.
4. L-Serine + L-Homocysteine <=> L-Cystathionine. Reaction R01290. No gene is listed for this step.

## C1-unit interconversion, prokaryotes (module M00140, partly present)
1. Tetrahydrofolate <=> 5,10-Methylenetetrahydrofolate. Reaction R00945 (glyA), as in step 6 of module M00532.
2. 5,10-Methylenetetrahydrofolate <=> 5,10-Methenyltetrahydrofolate. 5,10-Methylenetetrahydrofolate + NADP+ <=> 5,10-Methenyltetrahydrofolate + NADPH (R01220, EC 1.5.1.5). Catalysed by methylenetetrahydrofolate dehydrogenase (NADP+) / methenyltetrahydrofolate cyclohydrolase: AWQ21_05180.
3. 5,10-Methenyltetrahydrofolate <=> 10-Formyltetrahydrofolate. 5,10-Methenyltetrahydrofolate + H2O <=> 10-Formyltetrahydrofolate + H+ (R01655, EC 3.5.4.9). Catalysed by methylenetetrahydrofolate dehydrogenase (NADP+) / methenyltetrahydrofolate cyclohydrolase: AWQ21_05180.
4. 10-Formyltetrahydrofolate <=> Tetrahydrofolate. Reaction R00943. No gene is listed for this step.

## Isoleucine biosynthesis, pyruvate => 2-oxobutanoate (module M00535, partly present)
1. Pyruvate <=> (R)-2-Methylmalate. Reaction R07399. No gene is listed for this step.
2. (R)-2-Methylmalate <=> 2-Methylmaleate. (R)-2-Methylmalate <=> 2-Methylmaleate + H2O (R03896, EC 4.2.1.35). Catalysed by 3-isopropylmalate/(R)-2-methylmalate dehydratase large subunit: AWQ21_06865; 3-isopropylmalate/(R)-2-methylmalate dehydratase small subunit: AWQ21_02400.
3. 2-Methylmaleate <=> D-erythro-3-Methylmalate. 2-Methylmaleate + H2O <=> D-erythro-3-Methylmalate (R03898, EC 4.2.1.35). Catalysed by 3-isopropylmalate/(R)-2-methylmalate dehydratase large subunit: AWQ21_06865; 3-isopropylmalate/(R)-2-methylmalate dehydratase small subunit: AWQ21_02400.
4. D-erythro-3-Methylmalate <=> 2-Oxobutanoate. 2-Oxobutanoate + CO2 + NADH + H+ <=> D-erythro-3-Methylmalate + NAD+ (R00994, EC 1.1.1.85). Catalysed by 3-isopropylmalate dehydrogenase: AWQ21_12765.

## Thiamine salvage pathway, HMP/HET => TMP (module M00899, partly present)
1. 5-(2-Hydroxyethyl)-4-methylthiazole <=> 4-Methyl-5-(2-phosphooxyethyl)thiazole. Reaction R04448. No gene is listed for this step.
2. New starting compound: 4-Amino-5-hydroxymethyl-2-methylpyrimidine <=> 4-Amino-2-methyl-5-(phosphooxymethyl)pyrimidine. ATP + 4-Amino-5-hydroxymethyl-2-methylpyrimidine <=> ADP + 4-Amino-2-methyl-5-(phosphooxymethyl)pyrimidine (R03471, EC 2.7.1.49). Catalysed by hydroxymethylpyrimidine/phosphomethylpyrimidine kinase: AWQ21_00125.
3. 4-Amino-2-methyl-5-(phosphooxymethyl)pyrimidine <=> 4-Amino-5-hydroxymethyl-2-methylpyrimidine diphosphate. Reaction R04509 (AWQ21_00125), as in step 7 of module M00127.
4. 4-Amino-5-hydroxymethyl-2-methylpyrimidine diphosphate + 4-Methyl-5-(2-phosphooxyethyl)thiazole <=> Thiamin monophosphate. 4-Amino-5-hydroxymethyl-2-methylpyrimidine diphosphate + 4-Methyl-5-(2-phosphooxyethyl)thiazole <=> Diphosphate + Thiamin monophosphate (R03223, EC 2.5.1.3). Catalysed by thiamine-phosphate pyrophosphorylase: AWQ21_01400.

## Acylglycerol degradation (module M00098, partly present)
1. Triacylglycerol <=> 1,2-Diacyl-sn-glycerol. Triacylglycerol + H2O <=> 1,2-Diacyl-sn-glycerol + Fatty acid (R02250, EC 3.1.1.3). Catalysed by triacylglycerol lipase: AWQ21_07325.
2. 1,2-Diacyl-sn-glycerol <=> 1-Acylglycerol. 1,2-Diacyl-sn-glycerol + H2O <=> 1-Acylglycerol + Fatty acid (R02687, EC 3.1.1.3). Catalysed by triacylglycerol lipase: AWQ21_07325.
3. 1-Acylglycerol <=> Glycerol. Reaction R01351. No gene is listed for this step.

## Triacylglycerol biosynthesis (module M00089, partly present)
1. sn-Glycerol 3-phosphate <=> 1-Acyl-sn-glycerol 3-phosphate. Reaction R00851. No gene is listed for this step.
2. 1-Acyl-sn-glycerol 3-phosphate <=> Phosphatidate. Phosphatidate + CoA <=> 1-Acyl-sn-glycerol 3-phosphate + Acyl-CoA (R02241, EC 2.3.1.51). Catalysed by 1-acyl-sn-glycerol-3-phosphate acyltransferase: AWQ21_12550.
3. Phosphatidate <=> 1,2-Diacyl-sn-glycerol. Reaction R02239. No gene is listed for this step.
4. 1,2-Diacyl-sn-glycerol <=> Triacylglycerol. Triacylglycerol + CoA <=> 1,2-Diacyl-sn-glycerol + Acyl-CoA (R02251, EC 2.3.1.20). Catalysed by diacylglycerol/phytol O-acyltransferase: AWQ21_05035.

## Guanine ribonucleotide degradation, GMP => Urate (module M00959, partly present)
1. GMP <=> Guanosine. GMP + H2O <=> Guanosine + Orthophosphate (R01227, EC 3.1.3.5). Catalysed by 5'/3'-nucleotidase: AWQ21_02825, AWQ21_07305; 5'-nucleotidase / UDP-sugar diphosphatase: AWQ21_00315.
2. Guanosine <=> Guanine. Guanosine + Orthophosphate <=> Guanine + alpha-D-Ribose 1-phosphate (R02147, EC 2.4.2.1). Catalysed by purine-nucleoside/S-methyl-5'-thioadenosine phosphorylase / adenosine deaminase: AWQ21_04855.
3. Guanine <=> Xanthine. Reaction R01676. No gene is listed for this step.
4. Xanthine <=> Urate. Reaction R02103 or R02107. No gene is listed for this step.

## UDP-Xyl/L-Ara biosynthesis, UDP-Glc => UDP-Xyl => UDP-L-Ala (module M00997, partly present)
1. UDP-glucose <=> UDP-glucuronate. UDP-glucose + H2O + 2 NAD+ <=> UDP-glucuronate + 2 NADH + 2 H+ (R00286, EC 1.1.1.22). Catalysed by UDPglucose 6-dehydrogenase: AWQ21_12850.
2. UDP-glucuronate <=> UDP-D-xylose. UDP-glucuronate <=> UDP-D-xylose + CO2 (R01384, EC 4.1.1.35). Catalysed by UDP-glucuronate decarboxylase: AWQ21_12855.
3. UDP-D-xylose <=> UDP-L-arabinose. Reaction R01473. No gene is listed for this step.

## Further reactions
  Pyruvate <=> Phosphoenolpyruvate. ATP + Pyruvate + H2O <=> AMP + Phosphoenolpyruvate + Orthophosphate (R00199, EC 2.7.9.2). Catalysed by pyruvate, water dikinase: AWQ21_01255, AWQ21_01495.
  2-Oxoglutarate <=> L-Glutamate. L-Glutamate + NADP+ + H2O <=> 2-Oxoglutarate + Ammonia + NADPH + H+ (R00248, EC 1.4.1.4). Catalysed by glutamate dehydrogenase (NADP+): AWQ21_03880.
  6-(Hydroxymethyl)-7,8-dihydropterin <=> 6-Hydroxymethyl-7,8-dihydropterin diphosphate. ATP + 6-(Hydroxymethyl)-7,8-dihydropterin <=> AMP + 6-Hydroxymethyl-7,8-dihydropterin diphosphate (R03503, EC 2.7.6.3). Catalysed by 2-amino-4-hydroxy-6-hydroxymethyldihydropteridine diphosphokinase: AWQ21_01570, AWQ21_11670.
  6-(Hydroxymethyl)-7,8-dihydropterin <=> Dihydropteroate. 6-(Hydroxymethyl)-7,8-dihydropterin + 4-Aminobenzoate <=> Dihydropteroate + H2O (R03066, EC 2.5.1.15). Catalysed by dihydropteroate synthase: AWQ21_06200.
  6-Hydroxymethyl-7,8-dihydropterin diphosphate <=> Dihydropteroate. 6-Hydroxymethyl-7,8-dihydropterin diphosphate + 4-Aminobenzoate <=> Diphosphate + Dihydropteroate (R03067, EC 2.5.1.15). Catalysed by dihydropteroate synthase: AWQ21_06200.
  Dihydropteroate <=> Dihydrofolate. ATP + Dihydropteroate + L-Glutamate <=> ADP + Orthophosphate + Dihydrofolate (R02237, EC 6.3.2.12, 6.3.2.17). Catalysed by dihydrofolate synthase / folylpolyglutamate synthase: AWQ21_02100.
  Uroporphyrinogen III <=> Precorrin 2. 2 S-Adenosyl-L-methionine + Uroporphyrinogen III <=> 2 S-Adenosyl-L-homocysteine + Precorrin 2 (R03194, EC 2.1.1.107). Catalysed by uroporphyrin-III C-methyltransferase: AWQ21_13940; uroporphyrinogen III methyltransferase / synthase: AWQ21_06710.
  Sirohydrochlorin <=> Cobalt-sirohydrochlorin. Sirohydrochlorin + Cobalt ion <=> Cobalt-sirohydrochlorin + 2 H+ (R05807, EC 4.99.1.3). Catalysed by sirohydrochlorin cobaltochelatase: AWQ21_00565.
  Cobalt-dihydro-precorrin 6 <=> Cobalt-precorrin 7. Cobalt-dihydro-precorrin 6 + S-Adenosyl-L-methionine <=> Cobalt-precorrin 7 + S-Adenosyl-L-homocysteine + CO2 (R07774, EC 2.1.1.196). Catalysed by cobalt-precorrin-6B (C15)-methyltransferase: AWQ21_05135.
  Cobalt-precorrin 8 <=> Cobyrinate (R05814, EC 5.4.99.60). Catalysed by precorrin-8X/cobalt-precorrin-8 methylmutase: AWQ21_02625.
  trans-Anhydromevalonate 5-phosphate <=> Isopentenyl phosphate. trans-Anhydromevalonate 5-phosphate <=> Isopentenyl phosphate + CO2 (R12895, EC 4.1.1.126). Catalysed by flavin prenyltransferase: AWQ21_07160.
  (5S,6S)-6-Amino-5-hydroxycyclohexa-1,3-diene-1-carboxylate <=> (1R,6S)-6-Amino-5-oxocyclohex-2-ene-1-carboxylate (R09707, EC 5.3.3.17). Catalysed by trans-2,3-dihydro-3-hydroxyanthranilate isomerase: AWQ21_00185.
  5-Oxopentanoate <=> Glutarate. 5-Oxopentanoate + NAD+ + H2O <=> Glutarate + NADH + H+ (R02401, EC 1.2.1.20). Catalysed by succinate-semialdehyde dehydrogenase / glutarate-semialdehyde dehydrogenase: AWQ21_13950.
  Precorrin 8X <=> Hydrogenobyrinate (R05177, EC 5.4.99.61). Catalysed by precorrin-8X/cobalt-precorrin-8 methylmutase: AWQ21_02625.
  UDP-N-acetyl-alpha-D-glucosamine <=> UDP-3-O-(3-hydroxytetradecanoyl)-N-acetylglucosamine. (3R)-3-Hydroxytetradecanoyl-[acyl-carrier protein] + UDP-N-acetyl-alpha-D-glucosamine <=> Acyl-carrier protein + UDP-3-O-(3-hydroxytetradecanoyl)-N-acetylglucosamine (R04567, EC 2.3.1.129). Catalysed by UDP-N-acetylglucosamine acyltransferase: AWQ21_00340.
  UDP-3-O-(3-hydroxytetradecanoyl)-N-acetylglucosamine <=> UDP-3-O-(3-hydroxytetradecanoyl)-D-glucosamine. UDP-3-O-(3-hydroxytetradecanoyl)-N-acetylglucosamine + H2O <=> UDP-3-O-(3-hydroxytetradecanoyl)-D-glucosamine + Acetate (R04587, EC 3.5.1.108). Catalysed by UDP-3-O-[3-hydroxymyristoyl] N-acetylglucosamine deacetylase: AWQ21_01635.
  UDP-3-O-(3-hydroxytetradecanoyl)-D-glucosamine <=> UDP-2,3-bis(3-hydroxytetradecanoyl)glucosamine. UDP-3-O-(3-hydroxytetradecanoyl)-D-glucosamine + (3R)-3-Hydroxytetradecanoyl-[acyl-carrier protein] <=> UDP-2,3-bis(3-hydroxytetradecanoyl)glucosamine + Acyl-carrier protein (R04550, EC 2.3.1.191). Catalysed by UDP-3-O-[3-hydroxymyristoyl] glucosamine N-acyltransferase: AWQ21_04930.
  UDP-2,3-bis(3-hydroxytetradecanoyl)glucosamine + Lipid X <=> Lipid A disaccharide. UDP-2,3-bis(3-hydroxytetradecanoyl)glucosamine + Lipid X <=> UDP + Lipid A disaccharide (R04606, EC 2.4.1.182). Catalysed by lipid-A-disaccharide synthase: AWQ21_00335.
  Chorismate <=> 4-Hydroxybenzoate. 4-Hydroxybenzoate + Pyruvate <=> Chorismate (R01302, EC 4.1.3.40). Catalysed by chorismate lyase: AWQ21_02685.
  4-Hydroxybenzoate + all-trans-Polyprenyl diphosphate <=> 4-Hydroxy-3-polyprenylbenzoate. all-trans-Polyprenyl diphosphate + 4-Hydroxybenzoate <=> 4-Hydroxy-3-polyprenylbenzoate + Diphosphate (R05000, EC 2.5.1.39). Catalysed by 4-hydroxybenzoate polyprenyltransferase: ubiA (AWQ21_07100).
  4-Hydroxy-3-polyprenylbenzoate <=> 2-Polyprenylphenol. 2-Polyprenylphenol + CO2 <=> 4-Hydroxy-3-polyprenylbenzoate (R04985, EC 4.1.1.98). Catalysed by 4-hydroxy-3-polyprenylbenzoate decarboxylase: AWQ21_05565; flavin prenyltransferase: AWQ21_07160.
  2-Polyprenyl-6-methoxyphenol <=> 2-Methoxy-6-all-trans-polyprenyl-1,4-benzoquinol. 2-Polyprenyl-6-methoxyphenol + Oxygen <=> 2-Methoxy-6-all-trans-polyprenyl-1,4-benzoquinol + H2O (R12658, EC 1.14.13.-). Catalysed by 2-octaprenyl-6-methoxyphenol hydroxylase: AWQ21_08830.
  N-Succinyl-2-L-amino-6-oxoheptanedioate <=> N-Succinyl-LL-2,6-diaminoheptanedioate. N-Succinyl-LL-2,6-diaminoheptanedioate + 2-Oxoglutarate <=> N-Succinyl-2-L-amino-6-oxoheptanedioate + L-Glutamate (R04475, EC 2.6.1.17). Catalysed by acetylornithine/N-succinyldiaminopimelate aminotransferase: AWQ21_01670.
  L-Homocysteine <=> L-Methionine. 5-Methyltetrahydrofolate + L-Homocysteine <=> Tetrahydrofolate + L-Methionine (R00946, EC 2.1.1.13). Catalysed by 5-methyltetrahydrofolate--homocysteine methyltransferase: AWQ21_12200.
  Adenosyl cobyrinate a,c diamide <=> Adenosyl cobyrinate hexaamide. Adenosyl cobyrinate a,c diamide + 4 L-Glutamine + 4 ATP + 4 H2O <=> Adenosyl cobyrinate hexaamide + 4 L-Glutamate + 4 Orthophosphate + 4 ADP (R05225, EC 6.3.5.10). Catalysed by adenosylcobyric acid synthase: AWQ21_08080.
  Adenosyl cobinamide <=> Adenosyl cobinamide phosphate. Adenosyl cobinamide + ATP <=> Adenosyl cobinamide phosphate + ADP (R05221, EC 2.7.1.156). Catalysed by adenosylcobinamide kinase / adenosylcobinamide-phosphate guanylyltransferase: AWQ21_08450.
  Adenosyl cobinamide <=> Adenosyl cobinamide phosphate. Adenosyl cobinamide + GTP <=> Adenosyl cobinamide phosphate + GDP (R06558, EC 2.7.1.156). Catalysed by adenosylcobinamide kinase / adenosylcobinamide-phosphate guanylyltransferase: AWQ21_08450.
  Adenosyl cobinamide phosphate <=> Adenosine-GDP-cobinamide. Adenosyl cobinamide phosphate + GTP <=> Adenosine-GDP-cobinamide + Diphosphate (R05222, EC 2.7.7.62). Catalysed by adenosylcobinamide kinase / adenosylcobinamide-phosphate guanylyltransferase: AWQ21_08450.
  Adenosine-GDP-cobinamide + alpha-Ribazole <=> Cobamide coenzyme. Cobamide coenzyme + GMP <=> Adenosine-GDP-cobinamide + alpha-Ribazole (R05223, EC 2.7.8.26). Catalysed by adenosylcobinamide-GDP ribazoletransferase: AWQ21_14010.
  Coproporphyrin III <=> Fe-coproporphyrin III. Fe-coproporphyrin III + 2 H+ <=> Coproporphyrin III + Fe2+ (R11329, EC 4.99.1.9). Catalysed by protoporphyrin/coproporphyrin ferrochelatase: AWQ21_11580.
  Oxaloacetate + Propanoyl-CoA <=> 2-Methylcitrate. 2-Methylcitrate + CoA <=> Propanoyl-CoA + Oxaloacetate + H2O (R00931, EC 2.3.3.5). Catalysed by 2-methylcitrate synthase: AWQ21_11440.
  (Z)-But-2-ene-1,2,3-tricarboxylate <=> (2S,3R)-3-Hydroxybutane-1,2,3-tricarboxylate. (2S,3R)-3-Hydroxybutane-1,2,3-tricarboxylate <=> (Z)-But-2-ene-1,2,3-tricarboxylate + H2O (R04425, EC 4.2.1.99). Catalysed by aconitate hydratase 2 / 2-methylisocitrate dehydratase: AWQ21_07770.
  L-Leucine <=> 4-Methyl-2-oxopentanoate. L-Leucine + 2-Oxoglutarate <=> 4-Methyl-2-oxopentanoate + L-Glutamate (R01090, EC 2.6.1.42). Catalysed by branched-chain amino acid aminotransferase: AWQ21_09145.
  Oxaloacetate <=> L-Aspartate. L-Aspartate + 2-Oxoglutarate <=> Oxaloacetate + L-Glutamate (R00355, EC 2.6.1.1). Catalysed by aspartate aminotransferase: AWQ21_02715.
  Coenzyme M 7-mercaptoheptanoylthreonine-phosphate heterodisulfide <=> Coenzyme B + Coenzyme M. Coenzyme B + Coenzyme M + 2 Oxidized ferredoxin <=> Coenzyme M 7-mercaptoheptanoylthreonine-phosphate heterodisulfide + 2 Reduced ferredoxin + 2 H+ (R11931, EC 1.8.7.3). Catalysed by heterodisulfide reductase subunit B2: AWQ21_15445; heterodisulfide reductase subunit C2: AWQ21_15440.
  Coenzyme M 7-mercaptoheptanoylthreonine-phosphate heterodisulfide <=> Coenzyme B + Coenzyme M. Coenzyme B + Coenzyme M + 2 Coenzyme F420 + 2 Reduced ferredoxin + 2 H+ <=> Coenzyme M 7-mercaptoheptanoylthreonine-phosphate heterodisulfide + 2 Reduced coenzyme F420 + 2 Oxidized ferredoxin (R11928, EC 1.8.98.4). Catalysed by heterodisulfide reductase subunit B2: AWQ21_15445; heterodisulfide reductase subunit C2: AWQ21_15440.
  Coenzyme M 7-mercaptoheptanoylthreonine-phosphate heterodisulfide <=> Coenzyme B + Coenzyme M. Coenzyme B + Coenzyme M + 2 Reduced ferredoxin + 2 H+ <=> Coenzyme M 7-mercaptoheptanoylthreonine-phosphate heterodisulfide + 2 Oxidized ferredoxin + 2 Hydrogen (R11943, EC 1.8.98.5). Catalysed by heterodisulfide reductase subunit B2: AWQ21_15445; heterodisulfide reductase subunit C2: AWQ21_15440.
  Coenzyme M 7-mercaptoheptanoylthreonine-phosphate heterodisulfide <=> Coenzyme B + Coenzyme M. Coenzyme B + Coenzyme M + 2 Reduced ferredoxin + 2 CO2 + 2 H+ <=> Coenzyme M 7-mercaptoheptanoylthreonine-phosphate heterodisulfide + 2 Oxidized ferredoxin + 2 Formate (R11944, EC 1.8.98.6). Catalysed by heterodisulfide reductase subunit B2: AWQ21_15445; heterodisulfide reductase subunit C2: AWQ21_15440.
  Anthraniloyl-CoA <=> 2-Methylquinolin-4-ol. Anthraniloyl-CoA + 2 Malonyl-CoA <=> 2-Methylquinolin-4-ol + 3 CO2 + 3 CoA (R12049, EC 2.3.1.-). Catalysed by acyl carrier protein: AWQ21_04485.
  Indoleglycerol phosphate <=> Indole. Indoleglycerol phosphate <=> Indole + D-Glyceraldehyde 3-phosphate (R02340, EC 4.2.1.20). Catalysed by tryptophan synthase alpha chain: AWQ21_02950; tryptophan synthase beta chain: AWQ21_01520.
  Acetate <=> Acetyl-CoA. ATP + Acetate + CoA <=> AMP + Diphosphate + Acetyl-CoA (R00235, EC 6.2.1.1). Catalysed by acetyl-CoA synthetase: AWQ21_09270.
  5,10-Methylenetetrahydrofolate <=> 5-Methyltetrahydrofolate. 5-Methyltetrahydrofolate + NAD+ <=> 5,10-Methylenetetrahydrofolate + NADH + H+ (R07168, EC 1.5.1.54). Catalysed by methylenetetrahydrofolate reductase (NADH): AWQ21_00180.
  3-Amino-2-oxopropyl phosphate <=> Pyridoxine phosphate. 3-Amino-2-oxopropyl phosphate + 1-Deoxy-D-xylulose 5-phosphate <=> Pyridoxine phosphate + Orthophosphate + 2 H2O (R05838, EC 2.6.99.2). Catalysed by pyridoxine 5-phosphate synthase: AWQ21_00465.
  Pyridoxine phosphate <=> Pyridoxal phosphate. Pyridoxine phosphate + Oxygen <=> Hydrogen peroxide + Pyridoxal phosphate (R00278, EC 1.4.3.5). Catalysed by pyridoxamine 5'-phosphate oxidase: AWQ21_06945, AWQ21_11570.
  2-Dehydro-3-deoxy-6-phospho-D-gluconate <=> D-Glyceraldehyde 3-phosphate + Pyruvate (R05605, EC 4.1.2.14). Catalysed by 2-dehydro-3-deoxyphosphogluconate aldolase / (4S)-4-hydroxy-2-oxoglutarate aldolase: AWQ21_00650.
  Thiamin monophosphate <=> Thiamine. Thiamin monophosphate + H2O <=> Thiamine + Orthophosphate (R02135, EC 3.1.3.100). Catalysed by ribosome biogenesis GTPase / thiamine phosphate phosphatase: AWQ21_02655, AWQ21_03470.
  5-Amino-6-(1-D-ribitylamino)uracil <=> 5-Amino-5-(4-hydroxybenzyl)-6-(D-ribitylimino)-5,6-dihydrouracil. 5-Amino-6-(1-D-ribitylamino)uracil + L-Tyrosine + S-Adenosyl-L-methionine <=> 5-Amino-5-(4-hydroxybenzyl)-6-(D-ribitylimino)-5,6-dihydrouracil + Iminoglycine + L-Methionine + 5'-Deoxyadenosine (R12161, EC 2.5.1.147). Catalysed by 5-amino-6-(D-ribitylamino)uracil---L-tyrosine 4-hydroxyphenyl transferase: AWQ21_08970.
  5-Amino-5-(4-hydroxybenzyl)-6-(D-ribitylimino)-5,6-dihydrouracil <=> 7,8-Didemethyl-8-hydroxy-5-deazariboflavin. 5-Amino-5-(4-hydroxybenzyl)-6-(D-ribitylimino)-5,6-dihydrouracil + S-Adenosyl-L-methionine <=> 7,8-Didemethyl-8-hydroxy-5-deazariboflavin + Ammonia + L-Methionine + 5'-Deoxyadenosine (R12162, EC 4.3.1.32). Catalysed by 7,8-didemethyl-8-hydroxy-5-deazariboflavin synthase: AWQ21_07190.
  7,8-Diaminononanoate <=> Dethiobiotin. ATP + 7,8-Diaminononanoate + CO2 <=> ADP + Orthophosphate + Dethiobiotin (R03182, EC 6.3.3.3). Catalysed by dethiobiotin synthetase: AWQ21_13650.
  L-Threonine <=> 2-Oxobutanoate. L-Threonine <=> 2-Oxobutanoate + Ammonia (R00996, EC 4.3.1.19). Catalysed by threonine dehydratase: AWQ21_07860.
  7,8-Dihydroneopterin 3'-triphosphate <=> 6-Pyruvoyltetrahydropterin. 7,8-Dihydroneopterin 3'-triphosphate <=> 6-Pyruvoyltetrahydropterin + Triphosphate (R04286, EC 4.2.3.12). Catalysed by 6-pyruvoyltetrahydropterin/6-carboxytetrahydropterin synthase: AWQ21_02405.
  (2R)-O-Phospho-3-sulfolactate <=> (2R)-3-Sulfolactate. (2R)-O-Phospho-3-sulfolactate + H2O <=> (2R)-3-Sulfolactate + Orthophosphate (R05789, EC 3.1.3.71). Catalysed by 2-phosphosulfolactate phosphatase: AWQ21_09285.
  (2R)-3-Sulfolactate <=> 3-Sulfopyruvate. (2R)-3-Sulfolactate + NAD+ <=> 3-Sulfopyruvate + NADH + H+ (R07136, EC 1.1.1.37). Catalysed by malate dehydrogenase: AWQ21_10670.
  D-glycero-beta-D-manno-Heptose 1,7-bisphosphate <=> D-glycero-beta-D-manno-Heptose 1-phosphate. D-glycero-beta-D-manno-Heptose 1,7-bisphosphate + H2O <=> D-glycero-beta-D-manno-Heptose 1-phosphate + Orthophosphate (R05647, EC 3.1.3.82). Catalysed by D-glycero-D-manno-heptose 1,7-bisphosphate phosphatase: AWQ21_09060.
  L-Tyrosine <=> 3-(4-Hydroxyphenyl)pyruvate. L-Tyrosine + 2-Oxoglutarate <=> 3-(4-Hydroxyphenyl)pyruvate + L-Glutamate (R00734, EC 2.6.1.1, 2.6.1.9). Catalysed by aspartate aminotransferase: AWQ21_02715; histidinol-phosphate aminotransferase: AWQ21_02720.
  3-(4-Hydroxyphenyl)pyruvate <=> Homogentisate. 3-(4-Hydroxyphenyl)pyruvate + Oxygen <=> Homogentisate + CO2 (R02521, EC 1.13.11.27). Catalysed by 4-hydroxyphenylpyruvate dioxygenase: AWQ21_13730.
  L-Serine <=> Pyruvate. L-Serine <=> Pyruvate + Ammonia (R00220, EC 4.3.1.19). Catalysed by threonine dehydratase: AWQ21_07860.
  L-Histidine <=> Hercynine. L-Histidine + 3 S-Adenosyl-L-methionine + H+ <=> Hercynine + 3 S-Adenosyl-L-homocysteine (R01169, EC 2.1.1.44). Catalysed by L-histidine Nalpha-methyltransferase: AWQ21_15715.
  Decaprenol phosphate + UDP-N-acetyl-D-glucosamine <=> GlcNAc-pyrophosphoryldecaprenol. UDP-N-acetyl-D-glucosamine + Decaprenol phosphate <=> UMP + GlcNAc-pyrophosphoryldecaprenol (R12075, EC 2.7.8.35). Catalysed by UDP-GlcNAc:undecaprenyl-phosphate/decaprenyl-phosphate GlcNAc-1-phosphate transferase: AWQ21_12375.
  1D-myo-Inositol 3-phosphate <=> myo-Inositol. 1D-myo-Inositol 3-phosphate + H2O <=> myo-Inositol + Orthophosphate (R01187, EC 3.1.3.25). Catalysed by myo-inositol-1(or 4)-monophosphatase: AWQ21_03250, AWQ21_03540.
  UDP-alpha-D-galactose <=> UDP-glucose. UDP-glucose <=> UDP-alpha-D-galactose (R00291, EC 5.1.3.2). Catalysed by UDP-glucose 4-epimerase: AWQ21_07610.
  (S)-1-Pyrroline-5-carboxylate <=> L-Proline. L-Proline + NAD+ <=> (S)-1-Pyrroline-5-carboxylate + NADH + H+ (R01248, EC 1.5.1.2). Catalysed by pyrroline-5-carboxylate reductase: AWQ21_08975.
  D-glycero-alpha-D-manno-Heptose 1,7-bisphosphate <=> D-glycero-alpha-D-manno-Heptose 1-phosphate. D-glycero-alpha-D-manno-Heptose 1,7-bisphosphate + H2O <=> D-glycero-alpha-D-manno-Heptose 1-phosphate + Orthophosphate (R09771, EC 3.1.3.83). Catalysed by D-glycero-D-manno-heptose 1,7-bisphosphate phosphatase: AWQ21_09060.
  beta-Carotene <=> Echinenone. beta-Carotene + 2 Reduced acceptor + 2 Oxygen <=> Echinenone + 2 Acceptor + 3 H2O (R05345, EC 1.14.99.63). Catalysed by beta-carotene/zeaxanthin 4-ketolase: AWQ21_14130.
  Echinenone <=> Canthaxanthin. Echinenone + 2 Reduced acceptor + 2 Oxygen <=> Canthaxanthin + 2 Acceptor + 3 H2O (R07563, EC 1.14.99.63). Catalysed by beta-carotene/zeaxanthin 4-ketolase: AWQ21_14130.
  1,6-Anhydro-N-acetyl-beta-muramate <=> N-Acetylmuramic acid 6-phosphate. ATP + 1,6-Anhydro-N-acetyl-beta-muramate + H2O <=> ADP + N-Acetylmuramic acid 6-phosphate (R12755, EC 2.7.1.170). Catalysed by anhydro-N-acetylmuramic acid kinase: AWQ21_14050.
  dTDP-4-amino-4,6-dideoxy-D-glucose <=> dTDP-4-acetamido-4,6-dideoxy-D-glucose. Acetyl-CoA + dTDP-4-amino-4,6-dideoxy-D-glucose <=> CoA + dTDP-4-acetamido-4,6-dideoxy-D-glucose (R10174, EC 2.3.1.209). Catalysed by dTDP-4-amino-4,6-dideoxy-D-glucose acyltransferase: AWQ21_02155.
  3-Phospho-D-glycerate <=> 3-Phosphonooxypyruvate. 3-Phospho-D-glycerate + NAD+ <=> 3-Phosphonooxypyruvate + NADH + H+ (R01513, EC 1.1.1.95). Catalysed by D-3-phosphoglycerate dehydrogenase / 2-oxoglutarate reductase: AWQ21_06435.
  Succinate semialdehyde <=> Succinate. Succinate semialdehyde + NAD+ + H2O <=> Succinate + NADH + H+ (R00713, EC 1.2.1.16). Catalysed by succinate-semialdehyde dehydrogenase / glutarate-semialdehyde dehydrogenase: AWQ21_13950.
  Succinate semialdehyde <=> Succinate. Succinate semialdehyde + NADP+ + H2O <=> Succinate + NADPH + H+ (R00714, EC 1.2.1.16, 1.2.1.79). Catalysed by succinate-semialdehyde dehydrogenase / glutarate-semialdehyde dehydrogenase: AWQ21_13950.
  L-Arogenate <=> L-Tyrosine. L-Arogenate + NADP+ <=> L-Tyrosine + CO2 + NADPH + H+ (R00733, EC 1.3.1.78). Catalysed by arogenate dehydrogenase (NADP+): AWQ21_04085.
  Phosphatidate <=> CDP-diacylglycerol. CTP + Phosphatidate <=> Diphosphate + CDP-diacylglycerol (R01799, EC 2.7.7.41). Catalysed by phosphatidate cytidylyltransferase: AWQ21_12125.
  L-Arogenate <=> L-Phenylalanine. L-Arogenate <=> L-Phenylalanine + H2O + CO2 (R00691, EC 4.2.1.51). Catalysed by prephenate dehydratase: AWQ21_12510.
  gamma-L-Glutamyl-L-cysteine <=> Glutathione. ATP + gamma-L-Glutamyl-L-cysteine + Glycine <=> ADP + Orthophosphate + Glutathione (R00497, EC 6.3.2.3). Catalysed by glutathione synthase: AWQ21_05835.
  Starch <=> D-Glucose 1-phosphate. Starch + Orthophosphate <=> Amylose + D-Glucose 1-phosphate (R02111, EC 2.4.1.1). Catalysed by glycogen phosphorylase: AWQ21_02880, AWQ21_10855; 4-alpha-glucanotransferase: AWQ21_01690.
  2-Methyl-6-solanyl-1,4-benzoquinol <=> Plastoquinol-9. S-Adenosyl-L-methionine + 2-Methyl-6-solanyl-1,4-benzoquinol <=> S-Adenosyl-L-homocysteine + Plastoquinol-9 (R10709, EC 2.1.1.295). Catalysed by MPBQ/MSBQ methyltransferase: AWQ21_13595.
  Hexadecanoic acid <=> Palmitoyl-CoA. ATP + Hexadecanoic acid + CoA <=> AMP + Palmitoyl-CoA + Diphosphate (R01280, EC 6.2.1.3). Catalysed by long-chain-fatty-acid---CoA ligase: AWQ21_04095.
